One subsystem of Clostridium saccharobutylicum (jmcamza/biotech-strains-gems), a genome-scale metabolic model of Clostridium saccharobutylicum: 3 reactions and 3 genes.
The model file names no subsystems; reactions are grouped by the subsystem or pathway that their identifiers have in BiGG, VMH, KEGG or MetaCyc, so a group may be only a fragment of its pathway.

1. DCMP deaminase, EC 3.5.4.12
   DCMP + H+ + H2O <-> DUMP + Ammonium  (cytosol)
   Genes: WP_022743817.1

2. ITP:cytidine 5'-phosphotransferase, EC 2.7.1.48
   Cytidine + ITP -> CMP + H+ + IDP  (cytosol)
   Genes: WP_022746937.1

3. Uridine kinase (ITP:Uridine), EC 2.7.1.48
   ITP + Uridine -> H+ + IDP + UMP  (cytosol)
   Genes: WP_022744023.1 or WP_022746937.1

Genes: WP_022743817.1, WP_022746937.1, WP_022744023.1

Subsystem: Pyrimidine metabolism